One subsystem of Result_E_coli_K12_iJO1366 (ankueken/SCC), a genome-scale metabolic model of Escherichia coli str. K-12 substr. MG1655: 16 reactions and 15 genes.

1. dihydroxy-acid dehydratase (2,3-dihydroxy-3-methylbutanoate), EC 4.2.1.9
   (R)-2,3-Dihydroxy-3-methylbutanoate → 3-Methyl-2-oxobutanoate + H2O  (cytosol)
   Genes: ilvD

2. 2-isopropylmalate synthase, EC 4.1.3.12
   3-Methyl-2-oxobutanoate + Acetyl-CoA + H2O → 3-Carboxy-3-hydroxy-4-methylpentanoate + CoA + H+  (cytosol)
   Genes: leuA

3. 2-isopropylmalate hydratase, EC 4.2.1.33
   2-Isopropylmaleate + H2O ⇌ 3-Carboxy-3-hydroxy-4-methylpentanoate  (cytosol)
   Genes: leuD and leuC

4. valine transaminase, EC 2.6.1.42
   2-Oxoglutarate + L-Valine ⇌ 3-Methyl-2-oxobutanoate + L-Glutamate  (cytosol)
   Genes: ilvE

5. Valine-pyruvate aminotransferase, EC 2.6.1.66
   3-Methyl-2-oxobutanoate + L-Alanine ⇌ Pyruvate + L-Valine  (cytosol)
   Genes: avtA

6. 2-aceto-2-hydroxybutanoate synthase, EC 2.2.1.6
   2-Oxobutanoate + H+ + Pyruvate → (S)-2-Aceto-2-hydroxybutanoate + CO2  (cytosol)
   Genes: (ilvN and ilvB) or (ilvI and ilvH)

7. ketol-acid reductoisomerase (2-Acetolactate), EC 1.1.1.86
   (S)-2-Aceto-2-hydroxybutanoate + H+ + NADPH ⇌ (R)-2,3-Dihydroxy-3-methylpentanoate + NADP+  (cytosol)
   Genes: ilvC

8. Dihydroxy-acid dehydratase (2,3-dihydroxy-3-methylpentanoate), EC 4.2.1.9
   (R)-2,3-Dihydroxy-3-methylpentanoate → (S)-3-Methyl-2-oxopentanoate + H2O  (cytosol)
   Genes: ilvD

9. isoleucine transaminase, EC 2.6.1.42
   2-Oxoglutarate + L-Isoleucine ⇌ (S)-3-Methyl-2-oxopentanoate + L-Glutamate  (cytosol)
   Genes: ilvE

10. leucine transaminase (irreversible), EC 2.6.1.42
   4-Methyl-2-oxopentanoate + L-Glutamate → 2-Oxoglutarate + L-Leucine  (cytosol)
   Genes: ilvE or tyrB

11. acetolactate synthase, EC 4.1.3.18
   H+ + 2 Pyruvate → (S)-2-Acetolactate + CO2  (cytosol)
   Genes: (ilvN and ilvB) or (ilvI and ilvH)

12. ketol-acid reductoisomerase (2,3-dihydroxy-3-methylbutanoate), EC 1.1.1.86
   (R)-2,3-Dihydroxy-3-methylbutanoate + NADP+ ⇌ (S)-2-Acetolactate + H+ + NADPH  (cytosol)
   Genes: ilvC

13. 3-isopropylmalate dehydrogenase, EC 1.1.1.85
   3-Carboxy-2-hydroxy-4-methylpentanoate + NAD+ → 3-Carboxy-4-methyl-2-oxopentanoate + H+ + NADH  (cytosol)
   Genes: leuB

14. 2-Oxo-4-methyl-3-carboxypentanoate decarboxylation, EC 1.1.1.85
   3-Carboxy-4-methyl-2-oxopentanoate + H+ → 4-Methyl-2-oxopentanoate + CO2  (cytosol)
   Genes: none (spontaneous)

15. 3-isopropylmalate dehydratase, EC 4.2.1.33
   3-Carboxy-2-hydroxy-4-methylpentanoate ⇌ 2-Isopropylmaleate + H2O  (cytosol)
   Genes: leuD and leuC

16. L-threonine deaminase, EC 4.3.1.19
   L-Threonine → 2-Oxobutanoate + Ammonium  (cytosol)
   Genes: tdcB or ilvA

Subsystem: Valine, Leucine, and Isoleucine Metabolism